Path2Models BMID000000142261: Pyrimidine metabolism
Organism: Chlamydia psittaci MN
31 reactions and 26 genes.
The model assigns no subsystems; reactions are grouped by the KEGG pathway of their KEGG reaction, so a group may be only a fragment of its pathway. Arrows are two-way because the pipeline did not curate directions.

1. ATP:UMP phosphotransferase, EC 2.7.4.14, 2.7.4.22, 2.7.4.25, 2.7.4.4
   UDP + ADP <=> ATP + UMP(2-)  (intracellular)
   Genes: B599_0056 or B599_0197
   KEGG R00158

2. Uridine 5'-monophosphate phosphohydrolase, EC 3.1.3.1, 3.1.3.2, 3.1.3.25, 3.1.3.31, 3.1.3.5, 3.1.4.16
   H2O + UMP(2-) <=> uridine + phosphate  (intracellular)
   Genes: B599_0562
   KEGG R00963

3. Uridine triphosphate pyrophosphohydrolase, EC 3.1.3.31, 3.1.4.1, 3.6.1.19, 3.6.1.23, 3.6.1.8, 3.6.1.9
   H(+) + diphosphate(3-) + UMP(2-) <=> UTP (3-) + H2O  (intracellular)
   Genes: B599_1051
   KEGG R00662

4. UTP:RNA uridylyltransferase, EC 2.7.7.48, 2.7.7.52, 2.7.7.6
   diphosphate(3-) + A 3'-phosphopolynucleotide <=> UTP (3-) + A 3'-phosphopolynucleotide  (intracellular)
   Genes: B599_0129 or B599_0740 or B599_0741
   KEGG R00443

5. polyribonucleotide:phosphate uridylyltransferase, EC 2.7.7.8
   UDP + A 3'-phosphopolynucleotide <=> A 3'-phosphopolynucleotide + phosphate  (intracellular)
   Genes: B599_0816
   KEGG R00438

6. CTP:RNA cytidylyltransferase (DNA-directed), EC 2.7.7.48, 2.7.7.6
   A 3'-phosphopolynucleotide + CTP(3-) <=> diphosphate(3-) + A 3'-phosphopolynucleotide  (intracellular)
   Genes: B599_0129 or B599_0740 or B599_0741
   KEGG R00442

7. polyribonucleotide:phosphate cytidylyltransferase, EC 2.7.7.8
   CDP + A 3'-phosphopolynucleotide <=> A 3'-phosphopolynucleotide + phosphate  (intracellular)
   Genes: B599_0816
   KEGG R00440

8. Orotidine-5'-phosphate:diphosphate phospho-alpha-D-ribosyl-transferase, EC 2.4.2.10
   orotate + 5-phosphoribosyl diphosphate <=> diphosphate(3-) + orotidine 5'-phosphate(3-)  (intracellular)
   Genes: B599_0150
   KEGG R01870

9. Deoxycytidine triphosphate:DNA deoxynucleotidyltransferase (DNA-directed), EC 2.7.7.7
   diphosphate(3-) + DNA <=> dCTP(3-) + DNA  (intracellular)
   Genes: B599_0087 or B599_0099 or B599_0145 or B599_0363 or B599_0417 or B599_0447 or B599_0484 or B599_0549
   KEGG R00377

10. ATP:dCDP phosphotransferase, EC 2.7.4.6
   H(+) + ATP + dCDP <=> dCTP(3-) + ADP  (intracellular)
   Genes: B599_0137
   KEGG R02326

11. dCTP aminohydrolase, EC 3.5.4.13, 3.5.4.14
   H(+) + H2O + dCTP(3-) <=> NH4(+) + dUTP(3-)  (intracellular)
   Genes: B599_0439
   KEGG R02325

12. dUTP nucleotidohydrolase, EC 3.6.1.19, 3.6.1.23
   H2O + dUTP(3-) <=> H(+) + diphosphate(3-) + dUMP  (intracellular)
   Genes: B599_0375 or B599_1051
   KEGG R02100

13. ATP:dUMP phosphotransferase, EC 2.7.4.14, 2.7.4.22, 2.7.4.25, 2.7.4.4, 2.7.4.9, 2.7.4.-
   dUDP + ADP <=> dUMP + ATP  (intracellular)
   Genes: B599_0548
   KEGG R02098

14. deoxythymidine triphosphate:DNA deoxynucleotidyltransferase (DNA-directed), EC 2.7.7.7
   diphosphate(3-) + DNA <=> dTTP(3-) + DNA  (intracellular)
   Genes: B599_0087 or B599_0099 or B599_0145 or B599_0363 or B599_0417 or B599_0447 or B599_0484 or B599_0549
   KEGG R00378

15. ATP:dTDP phosphotransferase, EC 2.7.4.6
   H(+) + dTDP + ATP <=> dTTP(3-) + ADP  (intracellular)
   Genes: B599_0137
   KEGG R02093

16. ATP:dUDP phosphotransferase, EC 2.7.4.6
   H(+) + ATP + dUDP <=> dUTP(3-) + ADP  (intracellular)
   Genes: B599_0137
   KEGG R02331

17. CTP aminohydrolase, EC 3.5.4.13
   H(+) + H2O + CTP(3-) <=> UTP (3-) + NH4(+)  (intracellular)
   Genes: B599_0439
   KEGG R00568

18. UTP:ammonia ligase (ADP-forming), EC 6.3.4.2
   2 H(+) + CTP(3-) + ADP + phosphate <=> UTP (3-) + NH4(+) + ATP  (intracellular)
   Genes: B599_0640 or B599_0641
   KEGG R00571

19. ATP:UDP phosphotransferase, EC 2.7.4.6
   H(+) + UDP + ATP <=> UTP (3-) + ADP  (intracellular)
   Genes: B599_0137
   KEGG R00156

20. UTP:L-glutamine amido-ligase (ADP-forming), EC 6.3.4.2
   2 H(+) + CTP(3-) + ADP + L-glutamate + phosphate <=> UTP (3-) + H2O + ATP + L-glutamine zwitterion  (intracellular)
   Genes: B599_0640 or B599_0641
   KEGG R00573

21. ATP:CDP phosphotransferase, EC 2.7.4.3, 2.7.4.6
   H(+) + CDP + ATP <=> CTP(3-) + ADP  (intracellular)
   Genes: B599_0137
   KEGG R00570

22. ATP:CMP phosphotransferase, EC 2.7.4.14, 2.7.4.25, 2.7.4.3
   CDP + ADP <=> ATP + CMP  (intracellular)
   Genes: B599_0197
   KEGG R00512

23. Cytidine-5'-monophosphate phosphohydrolase, EC 3.1.3.1, 3.1.3.2, 3.1.3.5
   H2O + CMP <=> cytidine + phosphate  (intracellular)
   Genes: B599_0562
   KEGG R00511

24. ATP:dTMP phosphotransferase, EC 2.7.4.12, 2.7.4.9
   dTDP + ADP <=> dTMP + ATP  (intracellular)
   Genes: B599_0548
   KEGG R02094

25. Thymidylate 5'-phosphohydrolase, EC 3.1.3.35, 3.1.3.5
   H2O + dTMP <=> thymidine + phosphate  (intracellular)
   Genes: B599_0562
   KEGG R01569

26. 2'-Deoxyuridine 5'-diphosphate:oxidized-thioredoxin 2'-oxidoreductase, EC 1.17.4.1
   thioredoxin + UDP <=> thioredoxin disulfide + H2O + dUDP  (intracellular)
   Genes: B599_0831 or B599_0832
   KEGG R02018

27. NADPH:oxidized-thioredoxin oxidoreductase, EC 1.6.4.5, 1.8.1.9
   H(+) + thioredoxin disulfide + NADPH <=> thioredoxin + NADP(+)  (intracellular)
   Genes: B599_0507
   KEGG R02016

28. 2'-Deoxycytidine diphosphate:oxidized-thioredoxin 2'-oxidoreductase, EC 1.17.4.1
   thioredoxin + CDP <=> thioredoxin disulfide + H2O + dCDP  (intracellular)
   Genes: B599_0831 or B599_0832
   KEGG R02024

29. ATP:dCMP phosphotransferase, EC 2.7.4.14, 2.7.4.25, 2.7.4.-
   dCDP + ADP <=> dCMP(2-) + ATP  (intracellular)
   Genes: B599_0197
   KEGG R01665

30. 2'-Deoxycytidine 5'-monophosphate phosphohydrolase, EC 3.1.3.-, 3.1.3.5
   H2O + dCMP(2-) <=> 2'-deoxycytidine + phosphate  (intracellular)
   Genes: B599_0562
   KEGG R01664

31. dCDP nucleotidohydrolase, EC 3.6.1.12, 3.6.1.15, 3.6.1.19, 3.6.1.6, 3.6.1.9
   H2O + dCDP <=> H(+) + dCMP(2-) + phosphate  (intracellular)
   Genes: B599_0197
   KEGG R01667

Genes: B599_0831, B599_0832, B599_0056, B599_0197, B599_0150, B599_0816, B599_0129, B599_0740, B599_0741, B599_0137, B599_0439, B599_0640, B599_0641, B599_0562, B599_0507, B599_0087, B599_0099, B599_0145, B599_0363, B599_0417, B599_0447, B599_0484, B599_0549, B599_0375, B599_1051, B599_0548